A KEGG organism pathway
Organism: Bacillus velezensis UCMB5033 (Prokaryotes > Bacteria > Bacilli > Bacillus)
Derived from the reference map by orthology, which does not show that the pathway is active here.

Interactions and regulation (reference wiring, genes placed by orthology)
* ptsI activates ptsH by phosphorylation.
* ptsH activates crr, nagP, murP/sacP, bglP, the complex of treP + crr, the complex of lacE + lacF, the complex of ywbA/gmuC + licB + licA/gmuA, mtlF/mtlA, ptsG and manP by phosphorylation.
* crr is linked to D-Glucose 6-phosphate (relation type not given).
* ptsG is linked to D-Glucose 6-phosphate (relation type not given).
* nagP is linked to N-Acetyl-D-glucosamine 6-phosphate (relation type not given).
* crr is linked to Maltose 6'-phosphate/D-Glucose 6-phosphate (relation type not given).
* bglP is linked to Arbutin 6-phosphate/Salicin 6-phosphate (relation type not given).
* murP/sacP is linked to Sucrose 6-phosphate (relation type not given).
* crr is linked to Arbutin 6-phosphate/Salicin 6-phosphate/6-Phospho-beta-D-glucosyl-(1,4)-D-glucose (relation type not given).
* crr is linked to N-Acetylmuramic acid 6-phosphate (relation type not given).
* The complex of treP + crr is linked to alpha,alpha'-Trehalose 6-phosphate (relation type not given).
* manP activates D-Mannose 6-phosphate by phosphorylation.
* mtlF/mtlA is linked to D-Mannitol 1-phosphate (relation type not given).
* The complex of lacE + lacF is linked to Lactose 6'-phosphate (relation type not given).
* The complex of ywbA/gmuC + licB + licA/gmuA is linked to N,N'-Diacetylchitobiose 6'-phosphate/6-Phospho-beta-D-glucosyl-(1,4)-D-glucose (relation type not given).
* ptsH activates fruA by phosphorylation.
* D-Glucose is linked to crr (relation type not given).
* fruK is linked to beta-D-Fructose 1,6-bisphosphate (relation type not given).
* N-Acetyl-D-glucosamine is linked to nagP (relation type not given).
* Maltose/D-Glucose is linked to crr (relation type not given).
* D-Glucose/D-Glucoside is linked to ptsG (relation type not given).
* Sucrose is linked to murP/sacP (relation type not given).
* Arbutin/Salicin is linked to bglP (relation type not given).
* Arbutin/Salicin/Cellobiose is linked to crr (relation type not given).
* alpha,alpha-Trehalose is linked to the complex of treP + crr (relation type not given).
* N-Acetylmuramate is linked to crr (relation type not given).
* Lactose is linked to the complex of lacE + lacF (relation type not given).
* Mannitol is linked to mtlF/mtlA (relation type not given).
* D-Mannose activates manP by phosphorylation.
* Cellobiose/Chitobiose is linked to the complex of ywbA/gmuC + licB + licA/gmuA (relation type not given).

Genes
* ptsI (RBAU_1351): phosphotransferase system (PTS) enzyme I [K08483; EC 2.7.3.9]
* ptsH (RBAU_1350): Phosphocarrier protein HPr of the phosphotransferase system (PTS) [K02784]
* ptsG (RBAU_1349): phosphotransferase system (PTS) glucose-specific enzyme IICBA component [K20118; EC 2.7.1.199]
* crr (RBAU_2177): Glucose-specific phosphotransferase enzyme IIA component [K02777; EC 2.7.1.-]
* nagP (RBAU_0766): Phosphotransferase system, N-acetylglucosamine-specific IIBC component [K02804; EC 2.7.1.193]
* murP (RBAU_0187): PTS system N-acetylmuramic acid-specific EIIBC component [K02810; EC 2.7.1.211]
* sacP (RBAU_3663): phosphotransferase system (PTS) sucrose-specific enzyme IIBC component [K02810; EC 2.7.1.211]
* bglP (RBAU_3769): phosphotransferase system (PTS) beta-glucoside-specific enzyme IIBCA component [K02757; EC 2.7.1.-]
* malP (RBAU_0813): phosphotransferase system (PTS) maltose-specific enzyme IICB component [K02750; EC 2.7.1.208, 2.7.1.-]
* treP (RBAU_0773): phosphotransferase system (PTS) trehalose-specific enzyme IIBC component [K02819; EC 2.7.1.201]
* manP (RBAU_2557): phosphotransferase system (PTS) mannose-specific enzyme IIBCA component [K25814; EC 2.7.1.191]
* mtlF (RBAU_0397): phosphotransferase system (PTS) mannitol-specific enzyme IIA component [K02798; EC 2.7.1.197]
* mtlA (RBAU_0396): phosphotransferase system (PTS) mannitol-specific enzyme IICB component [K02800; EC 2.7.1.197]
* lacF (RBAU_1171): Lactose-specific phosphotransferase enzyme IIA component [K02786; EC 2.7.1.207]
* lacE (RBAU_1170): PTS system lactose-specific EIICB component [K02788; EC 2.7.1.207]
* licA (RBAU_3705): phosphotransferase system (PTS) lichenan-specific enzyme IIA component [K02759; EC 2.7.1.196, 2.7.1.205]
* gmuA (RBAU_3717): Oligo-beta-mannoside-specific phosphotransferase enzyme IIA component [K02759; EC 2.7.1.196, 2.7.1.205]
* licB (RBAU_3707): Lichenan-specific phosphotransferase enzyme IIB component [K02760; EC 2.7.1.196, 2.7.1.205]
* ywbA (RBAU_3694): phosphotransferase system sugar-specific enzyme IIC permease component [K02761]
* ywbA (RBAU_3706): phosphotransferase system sugar-specific enzyme IIC permease component [K02761]
* gmuC (RBAU_3718): Oligo-beta-mannoside-specific phosphotransferase enzyme IIC [K02761]
* fruA (RBAU_1397): phosphotransferase system (PTS) fructose-specific enzyme IIABC component [K02770; EC 2.7.1.202]
* fruK (RBAU_1396): fructose-1-phosphate kinase [K00882; EC 2.7.1.56]

Name of this pathway: Phosphotransferase system (PTS) - Bacillus velezensis UCMB5033
KEGG pathway bama02060
Class: Environmental Information Processing > Membrane transport
